Pathway: Glyoxylate and dicarboxylate metabolism - Clostridium botulinum A Hall
KEGG pathway cbh00630
Organism: Clostridium botulinum A Hall (Prokaryotes > Bacteria > Clostridia > Clostridium)
Projected from a reference pathway through KEGG orthologs, so not all of it need apply to this organism.
Class: Metabolism > Carbohydrate metabolism

## Reactions
* Acetyl-CoA => Acetoacetyl-CoA. 2 Acetyl-CoA <=> CoA + Acetoacetyl-CoA (R00238, EC 2.3.1.9). Catalysed by acetyl-CoA C-acetyltransferase: CLC_3110.
* Glyoxylate + L-Glutamate => 2-Oxoglutarate + Glycine. Glycine + 2-Oxoglutarate <=> Glyoxylate + L-Glutamate (R00372, EC 2.6.1.-). Catalysed by 2-aminoadipate transaminase: CLC_1744.
* Glyoxylate => Glycine. L-Alanine + Glyoxylate <=> Pyruvate + Glycine (R00369, EC 2.6.1.-). Catalysed by 2-aminoadipate transaminase: CLC_1744.
* Glycine => L-Serine. 5,10-Methylenetetrahydrofolate + Glycine + H2O <=> Tetrahydrofolate + L-Serine (R00945, EC 2.1.2.1). Catalysed by glycine hydroxymethyltransferase: glyA (CLC_2467).
* Glycine => Ammonia. Glycine + Tetrahydrofolate + NAD+ <=> 5,10-Methylenetetrahydrofolate + Ammonia + CO2 + NADH + H+ (R01221, EC 1.4.1.27). Catalysed by glycine cleavage system P protein (glycine dehydrogenase) subunit 1: gcvPA (CLC_0752); glycine cleavage system P protein (glycine dehydrogenase) subunit 2: gcvPB (CLC_0753); dihydrolipoyl dehydrogenase: CLC_0754, acoL (CLC_1660); glycine cleavage system T protein (aminomethyltransferase): gcvT (CLC_0750); glycine cleavage system H protein: gcvH (CLC_0751).
* Citrate <=> cis-Aconitate. Citrate <=> cis-Aconitate + H2O (R01325, EC 4.2.1.3). Catalysed by aconitate hydratase A / 2-methylisocitrate dehydratase: CLC_0484.
* cis-Aconitate <=> Isocitrate. Isocitrate <=> cis-Aconitate + H2O (R01900, EC 4.2.1.3). Catalysed by aconitate hydratase A / 2-methylisocitrate dehydratase: CLC_0484.
* Oxalate => Formate. Oxalate <=> Formate + CO2 (R00522, EC 4.1.1.2). Catalysed by oxalate decarboxylase: oxdD (CLC_0917).
* L-Glutamate => L-Glutamine. ATP + L-Glutamate + Ammonia <=> ADP + Orthophosphate + L-Glutamine (R00253, EC 6.3.1.2). Catalysed by glutamine synthetase: CLC_3543.
* D-Glycerate => 2-Phospho-D-glycerate. D-Glycerate + ATP <=> 2-Phospho-D-glycerate + ADP (R08572, EC 2.7.1.165). Catalysed by glycerate 2-kinase: glxK (CLC_2157).
* 4-Hydroxy-2-oxoglutarate <=> Pyruvate + Glyoxylate (R00470, EC 4.1.3.42). Catalysed by 2-dehydro-3-deoxyphosphogluconate aldolase / (4S)-4-hydroxy-2-oxoglutarate aldolase: eda (CLC_0351).

## Compounds on the reference map, across all species
Oxygen; CO2; Ammonia; Pyruvate; Acetyl-CoA; L-Glutamate; 2-Oxoglutarate; Hydrogen peroxide; Acetate; Oxaloacetate; Glycine; Succinate; Glyoxylate; L-Aspartate; Formate; L-Glutamine; L-Serine; Succinyl-CoA; Propanoyl-CoA; Glycerone phosphate; Butanoyl-CoA; (S)-Malate; Citrate; Glycolate; Hydroxypyruvate; 3-Phospho-D-glycerate; Oxalate; D-Glycerate; Glycolaldehyde; Isocitrate; Oxalyl-CoA; Acetoacetyl-CoA; cis-Aconitate; meso-Tartaric acid; 2-Phospho-D-glycerate; (S)-Methylmalonyl-CoA; Formyl-CoA; Crotonoyl-CoA; Pentanoyl-CoA; (R,R)-Tartaric acid; Dihydroxyfumarate; 2-Phosphoglycolate; 4-Hydroxy-2-oxoglutarate; 2-Hydroxy-3-oxopropanoate; D-Ribulose 1,5-bisphosphate; (R)-Methylmalonyl-CoA; Ethylene glycol; Mesaconate; 3-Ethylmalate; 3-Oxalomalate; 3-Propylmalate; Formyl phosphate; 2-Hydroxy-3-oxoadipate; 2-Hydroxy-3-oxosuccinate; trans-2,3-Epoxysuccinate; (R)-3-Hydroxybutanoyl-CoA; L-threo-3-Methylaspartate; L-Malyl-CoA; Iminoaspartate; L-erythro-3-Methylmalyl-CoA; 2-Methylfumaryl-CoA; N-Formylderivatives; (2S)-Ethylmalonyl-CoA; (2S)-Methylsuccinyl-CoA; D-erythro-3-Hydroxyaspartate; (2R)-Ethylmalonyl-CoA; D-Ribulose 1-phosphate

## Modules complete in this genome
* Glycine cleavage system (M00621)

## Related pathways
* Glycolysis / Gluconeogenesis; Citrate cycle (TCA cycle); Pentose phosphate pathway; Ascorbate and aldarate metabolism; Fatty acid degradation; Purine metabolism; Alanine, aspartate and glutamate metabolism; Glycine, serine and threonine metabolism; Cysteine and methionine metabolism; Pyruvate metabolism; Carbon fixation by Calvin cycle; Vitamin B6 metabolism; Nitrogen metabolism
